Recon3_3 (opencobra/COBRA.papers): Bile Acid Biosynthesis
Organism: Homo sapiens
38 reactions and 17 genes.
The model file names no subsystems; reactions are grouped by the subsystem or pathway that their identifiers have in BiGG, VMH, KEGG or MetaCyc, so a group may be only a fragment of its pathway.

1. Aldo-Keto Reductase Family 1, Member D1 (Delta 4-3-Ketosteroid-5-Beta-Reductase) (AKR1D), EC 1.3.99.6
   H+ + NADPH + 7Alpha-Hydroxycholest-4-En-3-One → NADP+ + 7Alpha-Hydroxy-5Beta-Cholestan-3-One  (cytosol)
   Genes: AKR1D1
   Note: refs: uniprot, KEGG DW Russell bile acid synthesis review paper (see human recon journal citations) NJ

2. Aldo-Keto Reductase Family 1, Member C4 (Chlordecone Reductase (AKR1C41), EC 1.1.1.50
   H+ + NADH + 7Alpha-Hydroxy-5Beta-Cholestan-3-One → NAD+ + 5Beta-Cholestane-3Alpha,7Alpha-Diol  (cytosol)
   Genes: AKR1C4

3. Aldo-Keto Reductase Family 1, Member D1 (Delta 4-3-Ketosteroid-5-Beta-Reductase) (AKR1D2), EC 1.3.99.6
   H+ + NADPH + 7Alpha,12Alpha-Dihydroxycholest-4-En-3-One → NADP+ + 7Alpha,12Alpha-Dihydroxy-5Beta-Cholestan-3-One  (cytosol)
   Genes: AKR1D1
   Note: refs: uniprot, KEGG DW Russell bile acid synthesis review paper (see human recon journal citations) NJ

4. Aldo-Keto Reductase Family 1, Member C4 (Chlordecone Reductase (AKR1C42), EC 1.1.1.50
   H+ + NADH + 7Alpha,12Alpha-Dihydroxy-5Beta-Cholestan-3-One → NAD+ + 5Beta-Cholestane-3Alpha,7Alpha,12Alpha-Triol  (cytosol)
   Genes: AKR1C4

5. Bile Acid Coenzyme A: Amino Acid N-Acyltransferase (BAAT4x), EC 2.3.1.65
   Glycine + Chenodeoxycholoyl Coenzyme A → CoA + Glycochenodeoxycholate  (peroxisome)
   Genes: BAAT
   Note: fourth version analog added in similarity to BAAT1x, BAAT2x NJ

6. Cholesterol 25-Hydroxylase (CH25H)
   Oxygen + H+ + NADPH + Cholesterol → H2O + NADP+ + 25-Hydroxycholesterol  (endoplasmic reticulum)
   Genes: CH25H

7. Oxysterol 7Alpha-Hydroxylase (P4507B11r), EC 1.14.13.100
   Oxygen + H+ + NADPH + 25-Hydroxycholesterol → H2O + NADP+ + 7Alpha,25-Dihydroxycholesterol  (endoplasmic reticulum)
   Genes: CYP7B1
   Note: NJ - added, substrates by analogy to other xol hydroxylase reactions (NADH in general can be used in place of NADPH)

8. 5-Beta-Cholestane-3-Alpha, 7-Alpha, 12-Alpha-Triol 27-Hydroxylase (P45027A11m), EC 1.14.13.15
   Oxygen + H+ + NADPH + 5Beta-Cholestane-3Alpha,7Alpha,12Alpha-Triol → H2O + NADP+ + 5Beta-Cholestane-3Alpha,7Alpha,12Alpha,26-Tetrol  (mitochondrion)
   Genes: CYP27A1
   Note: from uniprot NJ

9. 5-Beta-Cholestane-3-Alpha, 7-Alpha, 12-Alpha-Triol 27-Hydroxylase (P45027A12m), EC 1.14.13.15
   NADP+ + 5Beta-Cholestane-3Alpha,7Alpha,12Alpha,26-Tetrol → H+ + NADPH + 3Alpha,7Alpha,12Alpha-Trihydroxy-5Beta-Cholestan-26-Al  (mitochondrion)
   Genes: CYP27A1
   Note: from uniprot Russell - bile acid biosynthesis review paper in human recon citation db NJ

10. 5-Beta-Cholestane-3-Alpha, 7-Alpha, 12-Alpha-Triol 27-Hydroxylase (P45027A13m), EC 1.14.13.15
   Oxygen + NADPH + 3Alpha,7Alpha,12Alpha-Trihydroxy-5Beta-Cholestan-26-Al → H2O + NADP+ + 3Alpha,7Alpha,12Alpha-Trihydroxy-5Beta-Cholestanoate  (mitochondrion)
   Genes: CYP27A1
   Note: from uniprot NJ

11. 5-Beta-Cytochrome P450, Family 27, Subfamily A, Polypeptide 1 (P45027A14m), EC 1.14.13.15
   Oxygen + H+ + NADPH + 5Beta-Cholestane-3Alpha,7Alpha-Diol → H2O + NADP+ + 5Beta-Cholestane-3Alpha,7Alpha,26-Triol  (mitochondrion)
   Genes: CYP27A1
   Note: from uniprot NJ

12. 5-Beta-Cytochrome P450, Family 27, Subfamily A, Polypeptide 1 (P45027A15m), EC 1.14.13.15
   Oxygen + H+ + NADPH + 5Beta-Cholestane-3Alpha,7Alpha,26-Triol → 2 H2O + NADP+ + 3Alpha,7Alpha-Dihydroxy-5Beta-Cholestan-26-Al  (mitochondrion)
   Genes: CYP27A1
   Note: from uniprot NJ

13. Cytochrome P450 27 (P45027A16m), EC 1.14.13.15
   Oxygen + NADPH + 3Alpha,7Alpha-Dihydroxy-5Beta-Cholestan-26-Al → H2O + NADP+ + 3Alpha,7Alpha-Dihydroxy-5Beta-Cholestanate  (mitochondrion)
   Genes: CYP27A1
   Note: from uniprot NJ

14. Cytochrome P450 27 (P45027A1m), EC 1.14.99.9
   Oxygen + H+ + NADPH + Cholesterol → H2O + NADP+ + 27-Hydroxycholesterol  (mitochondrion)
   Genes: CYP27A1

15. Cytochrome P450, Family 46, Subfamily A, Polypeptide 1 (P45046A1r), EC 1.14.13.98
   Oxygen + H+ + NADPH + Cholesterol → H2O + NADP+ + (24S)-24-Hydroxycholesterol  (endoplasmic reticulum)
   Genes: CYP46A1

16. Oxysterol 7-Alpha-Hydroxylase (P45039A1r), EC 1.14.13.15
   Oxygen + H+ + NADPH + (24S)-24-Hydroxycholesterol → H2O + NADP+ + (24S)-7Alpha,24-Dihydroxycholesterol  (endoplasmic reticulum)
   Genes: CYP39A1
   Note: NJ - by analogy/similarity to xol hydrolase reactions (NADPH w/ O2 - NADH also noted to be cofactor if needed)

17. Cytochrome P450, Family 7, Subfamily A, Polypeptide 1 (P4507A1r), EC 1.14.13.17
   Oxygen + H+ + NADPH + Cholesterol → H2O + NADP+ + 20-Hydroxycholesterol  (endoplasmic reticulum)
   Genes: CYP7A1

18. Hydroxy-Delta-5-Steroid Dehydrogenase, 3 Beta- And Steroid Delta-Isomerase 7 (HSD3B7P), EC 1.1.1.181
   NADP+ + 20-Hydroxycholesterol → H+ + NADPH + 7Alpha-Hydroxycholest-4-En-3-One  (endoplasmic reticulum)
   Genes: HSD3B7

19. Sterol 12-Alpha-Hydroxylase (P4508B11r), EC 1.14.13.95
   Oxygen + H+ + NADPH + 7Alpha-Hydroxycholest-4-En-3-One → H2O + NADP+ + 7Alpha,12Alpha-Dihydroxycholest-4-En-3-One  (endoplasmic reticulum)
   Genes: CYP8B1
   Note: NJ - added, substrates by analogy to other xol hydroxylase reactions (NADH and NADPH can both be used)

20. Sterol 12-Alpha-Hydroxylase (NADH) (P4508B13r)
   Oxygen + H+ + NADH + 7Alpha-Hydroxycholest-4-En-3-One → H2O + NAD+ + 7Alpha,12Alpha-Dihydroxycholest-4-En-3-One  (endoplasmic reticulum)
   Genes: CYP8B1
   Note: NJ - added, substrates by analogy to other xol hydroxylase reactions (NADH and NADPH can both be used)

21. Oxysterol 7Alpha-Hydroxylase (P4507B12r), EC 1.14.13.17
   Oxygen + H+ + NADPH + 27-Hydroxycholesterol → H2O + NADP+ + 7Alpha,27-Dihydroxycholesterol  (endoplasmic reticulum)
   Genes: CYP7B1
   Note: NJ - substrates by similarity/analogy to hydroxylase reactions (literature notes NADH can often be used in place of NADPH)

22. Very-Long-Chain-Fatty-Acid Coenzyme A Ligase (VLCS2p), EC 6.2.1.7
   CoA + ATP + 3Alpha,7Alpha-Dihydroxy-5Beta-Cholestanate → 3Alpha,7Alpha-Dihydroxy-5Beta-Cholestanoyl Coenzyme A + AMP + Diphosphate  (peroxisome)
   Genes: SLC27A2 or SLC27A5
   Evidence: PMID 10479480
   Note: from uniprot  and lit - see human recon lit refs divalent cation requirement - unclear which one, reaction inhibited in the presence of EDTA (may just be MgATP or MgATP) - see Kelley and Vessey Biochimica et Biophysica Acta (1994) 1209: 51-55 temporarily will have H+ balance reaction NJ

23. Alpha-Methylacyl Coenzyme A Racemase (Reductase) (AMACR2p), EC 5.1.99.4
   0.5 Oxygen + 3Alpha,7Alpha-Dihydroxy-5Beta-Cholestanoyl Coenzyme A → 3Alpha,7Alpha-Dihydroxy-5Beta-Cholest-24-Enoyl Coenzyme A + H2O  (peroxisome)
   Genes: AMACR or AMACR
   Note: should be analogous to AMACRp as per KEGG - in this case: reductase not a racemase NJ

24. Acyl-Coenzyme A Oxidase 2, Branched Chain (ACOX22x), EC 1.3.3.6
   0.5 Oxygen + FADH2 + 3Alpha,7Alpha-Dihydroxy-5Beta-Cholest-24-Enoyl Coenzyme A → FAD + 3Alpha,7Alpha,24-Trihydroxy-5Beta-Cholestanoyl Coenzyme A  (peroxisome)
   Genes: ACOX2
   Evidence: PMID 11181649
   Note: noted in uniprot to have FAD as cofactor - further reaction specific lit evidence not found to support or contradict, see Baumgart et al PNAS (1996) 93: 13748-13753 analog as per KEGG added NJ

25. Hydroxysteroid (17-Beta) Dehydrogenase 4 (HSD17B42x)
   2 H+ + Oxygen + 3Alpha,7Alpha,24-Trihydroxy-5Beta-Cholestanoyl Coenzyme A + 2 NADPH → 3Alpha,7Alpha-Dihydroxy-5Beta-Cholest-24-Enoyl Coenzyme A + 3 H2O + 2 NADP+  (peroxisome)
   Genes: HSD17B4
   Note: see Russell bile acid synthesis review paper in human recon citation db adamanski et al Steroids (1997) 62:159 notes cofactor NADP/NADPH use

26. Peroxisomal Thiolase 2 (SCP2x), EC 2.7.7.4
   8 CoA + 7 3Alpha,7Alpha-Dihydroxy-5Beta-Cholest-24-Enoyl Coenzyme A + 2 H2O + 3 CO2 → 7 Chenodeoxyglycocholoyl Coenzyme A + 8 Propanoyl Coenzyme A  (peroxisome)
   Genes: SCP2
   Evidence: PMID 1703300
   Note: SCP has two transcripts, second isoform specific to peroxisomes, first is specific for cyt and mit need to double check stoichiometry - reaction cofactors (additional coa + release of prop coa) from BM (Roche) Biochemical Pathways version 2 analog added as per KEGG NJ

27. Bile Acid Coenzyme A: Amino Acid N-Acyltransferase (BAAT3x), EC 2.3.1.65
   Glycine + Chenodeoxyglycocholoyl Coenzyme A → CoA + Glycochenodeoxycholate  (peroxisome)
   Genes: BAAT
   Note: third version analog added as per KEGG NJ

28. Very-Long-Chain-Fatty-Acid Coenzyme A Ligase (VLCS2r), EC 6.2.1.7
   ATP + CoA + 3Alpha,7Alpha-Dihydroxy-5Beta-Cholestanate → 3Alpha,7Alpha-Dihydroxy-5Beta-Cholestanoyl Coenzyme A + AMP + Diphosphate  (endoplasmic reticulum)
   Genes: SLC27A2 or SLC27A5
   Note: from uniprot  and lit - see human recon lit refs divalent cation requirement - unclear which one, reaction inhibited in the presence of EDTA (may just be MgATP or MgATP) - see Kelley and Vessey Biochimica et Biophysica Acta (1994) 1209: 51-55 temporarily will have H+ balance reaction NJ

29. Alpha-Methylacyl Coenzyme A Racemase (Reductase) (AMACR2r), EC 5.1.99.4
   0.5 Oxygen + 3Alpha,7Alpha-Dihydroxy-5Beta-Cholestanoyl Coenzyme A → H2O + 3Alpha,7Alpha-Dihydroxy-5Beta-Cholest-24-Enoyl Coenzyme A  (endoplasmic reticulum)
   Genes: AMACR or AMACR
   Note: should be analogous to AMACRr as per KEGG - in this case: reductase not a racemase NJ

30. Very-Long-Chain-Fatty-Acid Coenzyme A Ligase (VLCSp), EC 6.2.1.7
   CoA + ATP + 3Alpha,7Alpha,12Alpha-Trihydroxy-5Beta-Cholestanoate → (25R)-3Alpha,7Alpha,12Alpha-Trihydroxy-5Beta-Cholestan-26-Oyl Coenzyme A + AMP + Diphosphate  (peroxisome)
   Genes: SLC27A2
   Note: from uniprot  and lit - see human recon lit refs divalent cation requirement - unclear which one, reaction inhibited in the presence of EDTA (may just be MgATP or MgATP) - see Kelley and Vessey Biochimica et Biophysica Acta (1994) 1209: 51-55 temporarily will have H+ balance reaction NJ

31. Alpha-Methylacyl Coenzyme A Racemase (AMACRp), EC 5.1.99.4
   (25R)-3Alpha,7Alpha,12Alpha-Trihydroxy-5Beta-Cholestan-26-Oyl Coenzyme A → (25S)-3Alpha,7Alpha,12Alpha-Trihydroxy-5Beta-Cholestan-26-Oyl Coenzyme A  (peroxisome)
   Genes: AMACR or AMACR
   Note: see Russell bile acid biosynthesis review uniprot NJ

32. Acyl-Coenzyme A Oxidase 2, Branched Chain (ACOX2x), EC 1.3.3.6
   Oxygen + FADH2 + (25S)-3Alpha,7Alpha,12Alpha-Trihydroxy-5Beta-Cholestan-26-Oyl Coenzyme A → FAD + 2 H2O + 3Alpha,7Alpha,12Alpha-Trihydroxy-5Beta-Cholest-24-Enoyl Coenzyme A  (peroxisome)
   Genes: ACOX2
   Note: noted in uniprot to have FAD as cofactor - further reaction specific lit evidence not found to support or contradict, see Baumgart et al PNAS (1996) 93: 13748-13753 NJ

33. Hydroxysteroid (17-Beta) Dehydrogenase 4 (HSD17B4x), EC 3.10.1.1
   H+ + Oxygen + 3Alpha,7Alpha,12Alpha-Trihydroxy-5Beta-Cholest-24-Enoyl Coenzyme A + NADPH → H2O + NADP+ + 3A,7A,12A-Trihydroxy-5B-24-Oxocholestanoyl Coenzyme A  (peroxisome)
   Genes: HSD17B4
   Note: see Russell bile acid synthesis review paper in human recon citation db adamanski et al Steroids (1997) 62:159 notes cofactor NADP/NADPH use

34. Peroxisomal Thiolase 2 (SCPx), EC 2.3.1.176
   CoA + 3A,7A,12A-Trihydroxy-5B-24-Oxocholestanoyl Coenzyme A → Choloyl Coenzyme A + Propanoyl Coenzyme A  (peroxisome)
   Genes: SCP2
   Note: SCP has two transcripts, second isoform specific to peroxisomes, first is specific for cyt and mit need to double check stoichiometry - reaction cofactors (additional coa + release of prop coa) from BM (Roche) Biochemical Pathways NJ

35. Bile Acid Coenzyme A: Amino Acid N-Acyltransferase (BAAT1x), EC 2.3.1.65
   Glycine + Choloyl Coenzyme A → CoA + Glycocholate  (peroxisome)
   Genes: BAAT
   Note: glycine or taurine as substrates, produces glycocholic or taurocholic acids respectively NJ

36. Bile Acid Coenzyme A: Amino Acid N-Acyltransferase (BAAT2x), EC 2.3.1.65
   Choloyl Coenzyme A + Taurine → CoA + Taurocholic acid  (peroxisome)
   Genes: BAAT
   Note: glycine or taurine as substrates, produces glycocholic or taurocholic acids respectively NJ

37. Very-Long-Chain-Fatty-Acid Coenzyme A Ligase (VLCSr), EC 6.2.1.7
   ATP + CoA + 3Alpha,7Alpha,12Alpha-Trihydroxy-5Beta-Cholestanoate → (25R)-3Alpha,7Alpha,12Alpha-Trihydroxy-5Beta-Cholestan-26-Oyl Coenzyme A + AMP + Diphosphate  (endoplasmic reticulum)
   Genes: SLC27A2
   Note: from uniprot  and lit - see human recon lit refs divalent cation requirement - unclear which one, reaction inhibited in the presence of EDTA (may just be MgATP or MgATP) - see Kelley and Vessey Biochimica et Biophysica Acta (1994) 1209: 51-55 temporarily will have H+ balance reaction NJ

38. Alpha-Methylacyl Coenzyme A Racemase (AMACRr), EC 5.1.99.4
   (25R)-3Alpha,7Alpha,12Alpha-Trihydroxy-5Beta-Cholestan-26-Oyl Coenzyme A → (25S)-3Alpha,7Alpha,12Alpha-Trihydroxy-5Beta-Cholestan-26-Oyl Coenzyme A  (endoplasmic reticulum)
   Genes: AMACR or AMACR
   Note: see Russell bile acid biosynthesis review uniprot NJ